Cardiolipin Biosynthesis CL(18:1(9Z)/16:1(9Z)/16:0/20:5(5Z,8Z,11Z,14Z,17Z)) (SMP0214244)

Organism: Homo sapiens
Category: Metabolite Pathway / Metabolic

Reactions among these elements
1. Dihydroxyacetone phosphate + NADH => Glycerol 3-phosphate + NAD; catalyst: Glycerol-3-phosphate dehydrogenase [NAD(+)], cytoplasmic (GPD1)
2. Oleoyl-CoA + Glycerol 3-phosphate => Coenzyme A + LysoPA(18:1(9Z)/0:0); catalyst: Glycerol-3-phosphate acyltransferase (GPAM), glycerol-3-phosphate acyltransferase
3. LysoPA(18:1(9Z)/0:0) + Palmitoleyl-CoA => PA(18:1(9Z)/16:1(9Z)) + Coenzyme A; catalyst: 1-Acyl-sn-glycerol-3-phosphate acyltransferase epsilon (AGPAT5)
4. Cytidine triphosphate + PA(18:1(9Z)/16:1(9Z)) => Pyrophosphate + CDP-DG(18:1(9Z)/16:1(9Z)); catalyst: Phosphatidate cytidylyltransferase 2 (CDS2)
5. CDP-DG(18:1(9Z)/16:1(9Z)) + Glycerol 3-phosphate => PGP(18:1(9Z)/16:1(9Z)) + Cytidine monophosphate; catalyst: CDP-diacylglycerol--glycerol-3-phosphate 3-phosphatidyltransferase, mitochondrial (PGS1)

Proteins
Glycerol-3-phosphate dehydrogenase [NAD(+)], cytoplasmic (GPD1, P21695); 1-Acyl-sn-glycerol-3-phosphate acyltransferase epsilon (AGPAT5, Q9NUQ2); Phosphatidate cytidylyltransferase 2 (CDS2, O95674); CDP-diacylglycerol--glycerol-3-phosphate 3-phosphatidyltransferase, mitochondrial (PGS1, Q32NB8); Phosphatidylglycerophosphatase and protein-tyrosine phosphatase 1 (PTPMT1, Q8WUK0); Cardiolipin synthase (CRLS1, Q9UJA2); Glycerol-3-phosphate acyltransferase

Genes in the diagram
GPAM

Metabolites
CDP-DG(16:0/20:5(5Z,8Z,11Z,14Z,17Z)); CDP-DG(18:1(9Z)/16:1(9Z)); Coenzyme A; Cytidine monophosphate; Cytidine triphosphate; Dihydroxyacetone phosphate; Glycerol 3-phosphate; Hydrogen Ion; LysoPA(18:1(9Z)/0:0); NAD; NADH; Oleoyl-CoA; PA(18:1(9Z)/16:1(9Z)); Palmitoleyl-CoA; PG(16:0/16:0); PGP(18:1(9Z)/16:1(9Z)); Phosphate; Pyrophosphate; Water

Description
Cardiolipin (CL) is an important component of the inner mitochondrial membrane where it constitutes about 20% of the total lipid composition. It is essential for the optimal function of numerous enzymes that are involved in mitochondrial energy metabolism (Wikipedia). Cardiolipin biosynthesis occurs mainly in the mitochondria, but there also exists an alternative synthesis route for CDP-diacylglycerol that takes place in the endoplasmic reticulum. This second route may supplement this pathway. All membrane-localized enzymes are coloured dark green in the image. First, dihydroxyacetone phosphate (or glycerone phosphate) from glycolysis is used by the cytosolic enzyme glycerol-3-phosphate dehydrogenase [NAD(+)] to synthesize sn-glycerol 3-phosphate. Second, the mitochondrial outer membrane enzyme glycerol-3-phosphate acyltransferase esterifies an acyl-group to the sn-1 position of sn-glycerol 3-phosphate to form 1-acyl-sn-glycerol 3-phosphate (lysophosphatidic acid or LPA). Third, the enzyme 1-acyl-sn-glycerol-3-phosphate acyltransferase converts LPA into phosphatidic acid (PA or 1,2-diacyl-sn-glycerol 3-phosphate) by esterifying an acyl-group to the sn-2 position of the glycerol backbone. PA is then transferred to the inner mitochondrial membrane to continue cardiolipin synthesis. Fourth, magnesium-dependent phosphatidate cytidylyltransferase catalyzes the conversion of PA into CDP-diacylglycerol. Fifth, CDP-diacylglycerol--glycerol-3-phosphate 3-phosphatidyltransferase synthesizes phosphatidylglycerophosphate (PGP). Sixth, phosphatidylglycerophosphatase and protein-tyrosine phosphatase dephosphorylates PGP to form phosphatidylglycerol (PG). Last, cardiolipin synthase catalyzes the synthesis of cardiolipin by transferring a phosphatidyl group from a second CDP-diacylglycerol to PG. It requires a divalent metal cation cofactor.

References
PMID 16678169, PMID 21173190, PMID 22409430, PMID 18238778, PMID 16460752, PMID 24549054, PMID 7772607, PMID 14702039, PMID 17974005